Lactobacillus acetotolerans strain UBA5427 (Tjmoutinho/Lactobacillus): Starch and sucrose metabolism
Organism: Lactobacillus acetotolerans
7 reactions and 6 genes.
The model file names no subsystems; reactions are grouped by the subsystem or pathway that their identifiers have in BiGG, VMH, KEGG or MetaCyc, so a group may be only a fragment of its pathway.

- Phosphate + TRHL <-> D-Glucose + beta-D-Glucose 1-phosphate in the cytosol. alpha,alpha-Trehalose:orthophosphate beta-D-glucosyltransferase (EC 2.4.1.64), encoded by 1600_._25_._peg_._109.
- Phosphate + Maltose <-> D-Glucose + beta-D-Glucose 1-phosphate in the cytosol. Maltose:phosphate 1-beta-D-glucosyltransferase (EC 2.4.1.8), encoded by 1600_._25_._peg_._109.
- H2O + Trehalose 6-phosphate <-> D-Glucose + D-glucose-6-phosphate in the cytosol. alpha,alpha-Trehalose-6-phosphate phosphoglucohydrolase (EC 3.2.1.122, 3.2.1.93), encoded by 1600_._25_._peg_._458.
- H2O + Amylotriose <-> D-Glucose + Maltose in the cytosol. Maltodextrin glucosidase (maltotriose) (EC 2.4.1.8, 3.2.1.20), encoded by 1600_._25_._peg_._107.
- H2O + Maltose -> 2 D-Glucose in the cytosol. maltose glucohydrolase (EC 3.2.1.20), encoded by 1600_._25_._peg_._107 or 1600_._25_._peg_._839.
- beta-D-Glucose 1-phosphate <-> beta-D-Glucose 6-phosphate in the cytosol. beta-D-Glucose 1-phosphate 1,6-phosphomutase (EC 5.4.2.6), encoded by 1600_._25_._peg_._110 or 1600_._25_._peg_._110.
- H+ + Glucose-1-phosphate + 1,3-Bisphospho-D-glycerate <-> 3-Phosphoglycerate + alpha-D-glucose-1,6-biphosphate in the cytosol. 3-phospho-D-glyceroyl-phosphate:alpha-D-glucose-1-phosphate 6-phosphotransferase (EC 2.7.1.106), encoded by 1600_._25_._peg_._424.